Aromatic Compounds Degradation, Nicotinic acid pathway in an organism or community that the file does not name
Subsystem of 778_or_mb1_mdr_rdr_dp_mb2_lib_bz_fix (JorgeAEP/JorgeEspejel_MasterThesis), a genome-scale metabolic model of an organism or community that the file does not name. It holds 6 reactions and 5 genes.
The model file names no subsystems; reactions are grouped by the subsystem or pathway that their identifiers have in BiGG, VMH, KEGG or MetaCyc, so a group may be only a fragment of its pathway.

- Nicotinate + 0.5 O2 → 6-Hydroxynicotinate in the cytosol. Nicotinic acid 6 Hydroxylase, encoded by CMBLPF_04733 and CMBLPF_06302.
- 6-Hydroxynicotinate + 2 H+ + NADH + O2 → CO2 + 2,5-Dihydroxypyridine + H2O + NAD+ in the cytosol. 6 hydroxynicotinic acid monooxygenase (EC 1.14.13.114), encoded by CMBLPF_01813.
- 2,5-Dihydroxypyridine + O2 → H+ + N-Formyl maleamic acid in the cytosol. 2 5 dihydroxypyridine dioxygenase (EC 1.13.11.9), no gene assigned.
- H2O + N-Formyl maleamic acid → Formate + H+ + Maleamate in the cytosol. N Formyl maleate deformylase (EC 3.5.1.106), no gene assigned.
- H2O + Maleamate → Maleate + Ammonium in the cytosol. Pyrazinamidase (EC 3.5.1.107), encoded by CMBLPF_01418.
- Maleate ⇌ Fumarate in the cytosol. Maleate cis trans isomerase (EC 5.2.1.1), encoded by CMBLPF_05152.